Pathway: Metabolic pathways - Paraglaciecola mesophila (part 6 of 8)
KEGG pathway pmes01100
Organism: Paraglaciecola mesophila (Prokaryotes > Bacteria > other Gammaproteobacteria > Paraglaciecola)
The steps and any description are KEGG's general ones. This genome's genes are matched to them by orthology.

Further reactions:
* CoA <=> Acyl-carrier protein. CoA + Apo-[acyl-carrier protein] <=> Adenosine 3',5'-bisphosphate + Acyl-carrier protein (R01625, EC 2.7.8.7, 2.7.8.-). Catalysed by holo-[acyl-carrier protein] synthase: FX988_03206; 4'-phosphopantetheinyl transferase: FX988_02321.
* Acyl-carrier protein <=> Pantetheine 4'-phosphate. Acyl-carrier protein + H2O <=> Pantetheine 4'-phosphate + Apo-[acyl-carrier protein] (R01623, EC 3.1.4.14). Catalysed by acyl carrier protein phosphodiesterase: FX988_02523.
* Pantetheine 4'-phosphate <=> Dephospho-CoA. Dephospho-CoA + H2O <=> Pantetheine 4'-phosphate + AMP (R03036, EC 3.6.1.9). Catalysed by nucleoside triphosphate diphosphatase: FX988_03208.
* Acetoacetyl-CoA <=> Acetoacetate. Succinyl-CoA + Acetoacetate <=> Succinate + Acetoacetyl-CoA (R00410, EC 2.8.3.5). Catalysed by 3-oxoacid CoA-transferase subunit A: FX988_01014; 3-oxoacid CoA-transferase subunit B: FX988_01015.
* Acetoacetyl-CoA <=> (S)-3-Hydroxybutanoyl-CoA. (S)-3-Hydroxybutanoyl-CoA + NADP+ <=> Acetoacetyl-CoA + NADPH + H+ (R01976, EC 1.1.1.157). Catalysed by 3-hydroxybutyryl-CoA dehydrogenase: FX988_00765, FX988_01585, FX988_01594.
* (S)-3-Hydroxybutanoyl-CoA <=> (R)-3-Hydroxybutanoyl-CoA (R03276, EC 5.1.2.3). Catalysed by 3-hydroxyacyl-CoA dehydrogenase / enoyl-CoA hydratase / 3-hydroxybutyryl-CoA epimerase: FX988_00969; 3-hydroxyacyl-CoA dehydrogenase / enoyl-CoA hydratase / 3-hydroxybutyryl-CoA epimerase / enoyl-CoA isomerase: FX988_02816.
* Crotonoyl-CoA <=> Butanoyl-CoA. Butanoyl-CoA + NAD+ <=> Crotonoyl-CoA + NADH + H+ (R01171, EC 1.3.1.44). Catalysed by enoyl-[acyl-carrier protein] reductase / trans-2-enoyl-CoA reductase (NAD+): FX988_02132.
* Propanoyl-CoA <=> 2-Methylacetoacetyl-CoA. Propanoyl-CoA + Acetyl-CoA <=> CoA + 2-Methylacetoacetyl-CoA (R00927, EC 2.3.1.16). Catalysed by acetyl-CoA acyltransferase: FX988_00970, FX988_02817.
* Propanoyl-CoA <=> Enzyme N6-(S-propyldihydrolipoyl)lysine. Propanoyl-CoA + Enzyme N6-(dihydrolipoyl)lysine <=> CoA + Enzyme N6-(S-propyldihydrolipoyl)lysine (R10998, EC 2.3.1.168). Catalysed by 2-oxoisovalerate dehydrogenase E2 component (dihydrolipoyl transacylase): FX988_00530.
* 2,5-Dichloro-4-oxohex-2-enedioate <=> 2,5-Dichloro-carboxymethylenebut-2-en-4-olide. 2,5-Dichloro-carboxymethylenebut-2-en-4-olide + H2O <=> 2,5-Dichloro-4-oxohex-2-enedioate (R06835, EC 3.1.1.45). Catalysed by carboxymethylenebutenolidase: FX988_01088, FX988_02503.
* L-Glutamate <=> L-Glutamine. L-Glutamine + H2O <=> L-Glutamate + Ammonia (R00256, EC 3.5.1.2, 6.3.5.5). Catalysed by glutaminase: FX988_00520; carbamoyl-phosphate synthase large subunit: FX988_00356; carbamoyl-phosphate synthase small subunit: FX988_00355.
* 2-Oxoglutarate <=> L-Glutamate. 2 L-Glutamate + NADP+ <=> L-Glutamine + 2-Oxoglutarate + NADPH + H+ (R00114, EC 1.4.1.13). Catalysed by glutamate synthase (NADPH) large chain: FX988_03164; glutamate synthase (NADPH) small chain: FX988_03163.
* L-Glutamate <=> (S)-1-Pyrroline-5-carboxylate. (S)-1-Pyrroline-5-carboxylate + NAD+ + 2 H2O <=> L-Glutamate + NADH + H+ (R00707, EC 1.2.1.88). Catalysed by RHH-type transcriptional regulator, proline utilization regulon repressor / proline dehydrogenase / delta 1-pyrroline-5-carboxylate dehydrogenase: FX988_00352.
* 2-Oxoglutarate <=> L-Glutamate. L-Glutamate + NAD+ + H2O <=> 2-Oxoglutarate + Ammonia + NADH + H+ (R00243, EC 1.4.1.2). Catalysed by glutamate dehydrogenase: FX988_00552.
* Glycine + 2-Oxoglutarate <=> Glyoxylate + L-Glutamate. Glycine + H2O + Oxygen <=> Glyoxylate + Ammonia + Hydrogen peroxide (R00366, EC 1.4.3.3). Catalysed by D-amino-acid oxidase: FX988_03101.
* Glyoxylate <=> Glycolate. Glycolate + NADP+ <=> Glyoxylate + NADPH + H+ (R00465, EC 1.1.1.79). Catalysed by glyoxylate/hydroxypyruvate reductase: FX988_01243.
* (4R)-4-Hydroxy-2-oxoglutarate <=> L-erythro-4-Hydroxyglutamate. L-erythro-4-Hydroxyglutamate + 2-Oxoglutarate <=> (4R)-4-Hydroxy-2-oxoglutarate + L-Glutamate (R05052, EC 2.6.1.1). Catalysed by aspartate aminotransferase: FX988_02346.
* L-erythro-4-Hydroxyglutamate <=> L-1-Pyrroline-3-hydroxy-5-carboxylate. L-1-Pyrroline-3-hydroxy-5-carboxylate + NAD+ + 2 H2O <=> L-erythro-4-Hydroxyglutamate + NADH + H+ (R04444, EC 1.2.1.88). Catalysed by RHH-type transcriptional regulator, proline utilization regulon repressor / proline dehydrogenase / delta 1-pyrroline-5-carboxylate dehydrogenase: FX988_00352.
* L-erythro-4-Hydroxyglutamate <=> L-1-Pyrroline-3-hydroxy-5-carboxylate. L-1-Pyrroline-3-hydroxy-5-carboxylate + NADP+ + 2 H2O <=> L-erythro-4-Hydroxyglutamate + NADPH + H+ (R04445, EC 1.2.1.88). Catalysed by RHH-type transcriptional regulator, proline utilization regulon repressor / proline dehydrogenase / delta 1-pyrroline-5-carboxylate dehydrogenase: FX988_00352.
* L-erythro-4-Hydroxyglutamate <=> L-4-Hydroxyglutamate semialdehyde. L-erythro-4-Hydroxyglutamate + NADH + H+ <=> L-4-Hydroxyglutamate semialdehyde + NAD+ + H2O (R05051, EC 1.2.1.88). Catalysed by RHH-type transcriptional regulator, proline utilization regulon repressor / proline dehydrogenase / delta 1-pyrroline-5-carboxylate dehydrogenase: FX988_00352.
* (4R)-4-Hydroxy-2-oxoglutarate <=> L-erythro-4-Hydroxyglutamate. D-Aspartate + (4R)-4-Hydroxy-2-oxoglutarate <=> Oxaloacetate + L-erythro-4-Hydroxyglutamate (R05053, EC 2.6.1.21). Catalysed by D-alanine transaminase: FX988_02354.
* Glyoxylate <=> Glycolate. Glycolate + Acceptor <=> Glyoxylate + Reduced acceptor (R00476, EC 1.1.99.14). Catalysed by glycolate dehydrogenase FAD-linked subunit: FX988_04134.
* L-Serine + Glyoxylate <=> Glycine + Hydroxypyruvate. L-Serine + Pyruvate <=> Hydroxypyruvate + L-Alanine (R00585, EC 2.6.1.51). Catalysed by alanine-glyoxylate transaminase / serine-glyoxylate transaminase / serine-pyruvate transaminase: FX988_00525, FX988_02496.
* Glycolaldehyde <=> Glycolate. Glycolaldehyde + NAD+ + H2O <=> Glycolate + NADH + H+ (R01333, EC 1.2.1.21). Catalysed by lactaldehyde dehydrogenase / glycolaldehyde dehydrogenase: FX988_00209.
* Hydroxypyruvate <=> 2-Hydroxy-3-oxopropanoate (R01394, EC 5.3.1.22). Catalysed by hydroxypyruvate isomerase: FX988_04201.
* Glycine <=> L-2-Amino-3-oxobutanoic acid. Acetyl-CoA + Glycine <=> CoA + L-2-Amino-3-oxobutanoic acid (R00371, EC 2.3.1.29). Catalysed by glycine C-acetyltransferase: FX988_02551.
* L-Threonine <=> L-2-Amino-3-oxobutanoic acid. L-Threonine + NAD+ <=> L-2-Amino-3-oxobutanoic acid + NADH + H+ (R01465, EC 1.1.1.103). Catalysed by threonine 3-dehydrogenase: FX988_02550.
* Acetate <=> Acetyl adenylate. ATP + Acetate <=> Diphosphate + Acetyl adenylate (R00316, EC 6.2.1.1). Catalysed by acetyl-CoA synthetase: FX988_02055.
* Acetyl adenylate <=> Acetyl-CoA. Acetyl adenylate + CoA <=> AMP + Acetyl-CoA (R00236, EC 6.2.1.1). Catalysed by acetyl-CoA synthetase: FX988_02055.
* Acetaldehyde <=> Acetate. Acetaldehyde + NADP+ + H2O <=> Acetate + NADPH + H+ (R00711, EC 1.2.1.-). Catalysed by aldehyde dehydrogenase: FX988_00141.
* Methylglyoxal <=> Pyruvate. Methylglyoxal + NAD+ + H2O <=> Pyruvate + NADH + H+ (R00203, EC 1.2.1.22). Catalysed by lactaldehyde dehydrogenase / glycolaldehyde dehydrogenase: FX988_00209.
* Pyruvate <=> Acetyl-CoA. Pyruvate + CoA + NAD+ <=> Acetyl-CoA + CO2 + NADH + H+ (R00209, EC 1.2.1.104). Catalysed by pyruvate dehydrogenase E1 component: FX988_03579; dihydrolipoyl dehydrogenase: FX988_03577; pyruvate dehydrogenase E2 component (dihydrolipoyllysine-residue acetyltransferase): FX988_03578.
* Pyruvate <=> (R)-Lactate. (R)-Lactate + Acceptor <=> Pyruvate + Reduced acceptor (R00297, EC 1.1.99.6). Catalysed by D-lactate dehydrogenase: FX988_00695.
* Pyruvate <=> (R)-Lactate. (R)-Lactate + NAD+ <=> Pyruvate + NADH + H+ (R00704, EC 1.1.1.28). Catalysed by D-lactate dehydrogenase: FX988_00479.
* Pyruvate <=> L-Cysteine. L-Cysteine + H2O <=> Hydrogen sulfide + Pyruvate + Ammonia (R00782, EC 4.4.1.13). Catalysed by cysteine-S-conjugate beta-lyase: FX988_03289.
* L-Cystine <=> Thiocysteine. L-Cystine + H2O <=> Pyruvate + Ammonia + Thiocysteine (R02408, EC 4.4.1.13). Catalysed by cysteine-S-conjugate beta-lyase: FX988_03289.
* L-Cysteate <=> 3-Sulfopyruvate. L-Cysteate + 2-Oxoglutarate <=> 3-Sulfopyruvate + L-Glutamate (R02433, EC 2.6.1.1). Catalysed by aspartate aminotransferase: FX988_02346.
* L-Cysteate <=> Pyruvate. L-Cysteate + H2O <=> Pyruvate + HSO3- + Ammonia (R07634, EC 4.4.1.25). Catalysed by L-cysteate sulfo-lyase: FX988_04207.
* Pyruvate <=> D-Alanine. D-Alanine + 2-Oxoglutarate <=> Pyruvate + D-Glutamate (R01148, EC 2.6.1.21). Catalysed by D-alanine transaminase: FX988_02354.
* D-Alanine <=> D-Alanyl-D-alanine. ATP + 2 D-Alanine <=> ADP + Orthophosphate + D-Alanyl-D-alanine (R01150, EC 6.3.2.4). Catalysed by D-alanine-D-alanine ligase: FX988_03411.
* Pyruvate <=> D-Alanine. D-Amino acid + Pyruvate <=> 2-Oxo acid + D-Alanine (R01344, EC 2.6.1.21). Catalysed by D-alanine transaminase: FX988_02354.
* Pyruvate <=> Mercaptopyruvate. Mercaptopyruvate + Thioredoxin <=> Hydrogen sulfide + Pyruvate + Thioredoxin disulfide (R03105, EC 2.8.1.2). Catalysed by thiosulfate/3-mercaptopyruvate sulfurtransferase: FX988_00349.
* L-Cysteine <=> D-Cysteine (R00903, EC 5.1.1.10). Catalysed by amino-acid racemase: FX988_02618.
* D-Cysteine <=> Pyruvate. D-Cysteine + H2O <=> Hydrogen sulfide + Ammonia + Pyruvate (R01874, EC 4.4.1.15). Catalysed by D-cysteine desulfhydrase: FX988_00069.
* 3-Sulfinylpyruvate <=> 3-Sulfino-L-alanine. 3-Sulfino-L-alanine + 2-Oxoglutarate <=> 3-Sulfinylpyruvate + L-Glutamate (R02619, EC 2.6.1.1). Catalysed by aspartate aminotransferase: FX988_02346.
* L-Cysteine + [Enzyme]-cysteine <=> [Enzyme]-S-sulfanylcysteine. [Enzyme]-cysteine + L-Cysteine <=> [Enzyme]-S-sulfanylcysteine + L-Alanine (R07460, EC 2.8.1.7). Catalysed by cysteine desulfurase: FX988_01464.
* 3-Sulfino-L-alanine <=> Hypotaurine. 3-Sulfino-L-alanine <=> Hypotaurine + CO2 (R02466, EC 4.1.1.15). Catalysed by glutamate decarboxylase: FX988_03005.
* Taurine <=> L-Cysteate. L-Cysteate <=> Taurine + CO2 (R01682, EC 4.1.1.15). Catalysed by glutamate decarboxylase: FX988_03005.
* Mercaptopyruvate <=> L-Cysteine. L-Cysteine + 2-Oxoglutarate <=> Mercaptopyruvate + Glutamate (R00896, EC 2.6.1.1). Catalysed by aspartate aminotransferase: FX988_02346.
* Methylglyoxal <=> Hydroxyacetone. Methylglyoxal + NADPH + H+ <=> Hydroxyacetone + NADP+ (R02528, EC 1.1.1.-). Catalysed by NADP-dependent alcohol dehydrogenase: FX988_03240.
* Phosphoenolpyruvate <=> Pyruvate. Nucleoside triphosphate + Pyruvate <=> NDP + Phosphoenolpyruvate (R02320, EC 2.7.1.40). Catalysed by pyruvate kinase: FX988_01759.
* Oxaloacetate <=> L-Aspartate. L-Aspartate + H2O + Oxygen <=> Oxaloacetate + Ammonia + Hydrogen peroxide (R00357, EC 1.4.3.16). Catalysed by L-aspartate oxidase: FX988_03753.
* Oxaloacetate <=> Pyruvate. Oxaloacetate + 2 Sodium cation <=> Pyruvate + CO2 + 2 Sodium cation (R12212, EC 7.2.4.2). Catalysed by oxaloacetate decarboxylase (Na+ extruding) subunit alpha: FX988_03903; oxaloacetate decarboxylase (Na+ extruding) subunit gamma: FX988_03902; carboxybiotin decarboxylase: FX988_03904.
* 2-Oxoglutarate <=> Succinyl-CoA. 2-Oxoglutarate + CoA + NAD+ <=> Succinyl-CoA + CO2 + NADH + H+ (R08549, EC 1.2.1.105). Catalysed by 2-oxoglutarate dehydrogenase E1 component: FX988_00084; dihydrolipoyl dehydrogenase: FX988_03577; 2-oxoglutarate dehydrogenase E2 component (dihydrolipoamide succinyltransferase): FX988_00085.
* D-Glutamate <=> D-Glutamine. D-Glutamine + H2O <=> D-Glutamate + Ammonia (R01579, EC 3.5.1.2). Catalysed by glutaminase: FX988_00520.
* L-Glutamine <=> D-Glutamine (R00579, EC 5.1.1.10). Catalysed by amino-acid racemase: FX988_02618.
* (3S)-Citramalyl-CoA <=> Itaconyl-CoA. (3S)-Citramalyl-CoA <=> Itaconyl-CoA + H2O (R02491, EC 4.2.1.56). Catalysed by itaconyl-CoA hydratase: FX988_04170.
* 2-Hydroxy-2,4-pentadienoate <=> 2-Hydroxy-6-oxoocta-2,4,7-trienoate. 2-Hydroxy-6-oxoocta-2,4,7-trienoate + H2O <=> 2-Hydroxy-2,4-pentadienoate + Acrylic acid (R05362, EC 3.7.1.9). Catalysed by 2-hydroxymuconate-semialdehyde hydrolase: FX988_02538.
* 2-Methylpropanoyl-CoA <=> 2-Methylprop-2-enoyl-CoA. 2-Methylpropanoyl-CoA + Acceptor <=> 2-Methylprop-2-enoyl-CoA + Reduced acceptor (R02661, EC 1.3.8.7). Catalysed by acyl-CoA dehydrogenase: FX988_00095, FX988_01944, FX988_03120.
* 2-Methylprop-2-enoyl-CoA <=> (S)-3-Hydroxyisobutyryl-CoA. 2-Methylprop-2-enoyl-CoA + H2O <=> (S)-3-Hydroxyisobutyryl-CoA (R04224, EC 4.2.1.17). Catalysed by 3-hydroxyacyl-CoA dehydrogenase / enoyl-CoA hydratase / 3-hydroxybutyryl-CoA epimerase: FX988_00969; 3-hydroxyacyl-CoA dehydrogenase / enoyl-CoA hydratase / 3-hydroxybutyryl-CoA epimerase / enoyl-CoA isomerase: FX988_02816.
* (S)-3-Hydroxyisobutyrate <=> (S)-Methylmalonate semialdehyde. (S)-3-Hydroxyisobutyrate + NAD+ <=> (S)-Methylmalonate semialdehyde + NADH + H+ (R05066, EC 1.1.1.31). Catalysed by 3-hydroxyisobutyrate dehydrogenase: FX988_01775.
* (S)-Methylmalonate semialdehyde <=> Propanoyl-CoA. (S)-Methylmalonate semialdehyde + CoA + NAD+ <=> Propanoyl-CoA + CO2 + NADH + H+ (R00935, EC 1.2.1.27). Catalysed by malonate-semialdehyde dehydrogenase (acetylating) / methylmalonate-semialdehyde dehydrogenase: FX988_01778.
* 2-Methylpropanoyl-CoA <=> [Dihydrolipoyllysine-residue (2-methylpropanoyl)transferase] S-(2-methylpropanoyl)dihydrolipoyllysine. 2-Methylpropanoyl-CoA + Enzyme N6-(dihydrolipoyl)lysine <=> CoA + [Dihydrolipoyllysine-residue (2-methylpropanoyl)transferase] S-(2-methylpropanoyl)dihydrolipoyllysine (R02662, EC 2.3.1.168). Catalysed by 2-oxoisovalerate dehydrogenase E2 component (dihydrolipoyl transacylase): FX988_00530.
* (9Z,12Z,15Z)-Octadecatrienoic acid <=> Phosphatidylcholine. Phosphatidylcholine + H2O <=> 1-Acyl-sn-glycero-3-phosphocholine + (9Z,12Z,15Z)-Octadecatrienoic acid (R07859, EC 3.1.1.4). Catalysed by phospholipase A1/A2: FX988_00484.
* Phosphatidylcholine <=> Phosphatidate. Phosphatidylcholine + H2O <=> Phosphatidate + Choline (R01310, EC 3.1.4.4). Catalysed by phospholipase D1/2: FX988_03182.
* (9Z,12Z,15Z)-Octadecatrienoic acid <=> Phosphatidylcholine. Phosphatidylcholine + H2O <=> 2-Acyl-sn-glycero-3-phosphocholine + (9Z,12Z,15Z)-Octadecatrienoic acid (R07860, EC 3.1.1.32). Catalysed by phospholipase A1/A2: FX988_00484.
* Phenylpyruvate <=> 2-Hydroxyphenylacetate. Phenylpyruvate + Oxygen <=> 2-Hydroxyphenylacetate + CO2 (R01372, EC 1.13.11.27). Catalysed by 4-hydroxyphenylpyruvate dioxygenase: FX988_03918.
* D-Phenylalanine <=> Phenylpyruvate. D-Phenylalanine + 2-Oxoglutarate <=> Phenylpyruvate + D-Glutamate (R01582, EC 2.6.1.21). Catalysed by D-alanine transaminase: FX988_02354.
* 2-Phenylacetamide <=> Phenylacetic acid. 2-Phenylacetamide + H2O <=> Phenylacetic acid + Ammonia (R02540, EC 3.5.1.4). Catalysed by amidase: FX988_00513, FX988_03504.
* Benzene-1,2,4-triol <=> 2-Maleylacetate. Benzene-1,2,4-triol + Oxygen <=> 2-Maleylacetate (R03891, EC 1.13.11.37). Catalysed by hydroxyquinol 1,2-dioxygenase: FX988_00678.
* Benzene-1,2,4-triol <=> 3-Hydroxy-cis,cis-muconate. Benzene-1,2,4-triol + Oxygen <=> 3-Hydroxy-cis,cis-muconate (R04061, EC 1.13.11.37). Catalysed by hydroxyquinol 1,2-dioxygenase: FX988_00678.
* L-Phenylalanine <=> 2-Phenylacetamide. L-Phenylalanine + Oxygen <=> 2-Phenylacetamide + CO2 (R00698, EC 1.11.1.21). Catalysed by catalase-peroxidase: FX988_00581.
* L-Phenylalanine <=> L-Tyrosine. Tetrahydrobiopterin + L-Phenylalanine + Oxygen <=> Dihydrobiopterin + L-Tyrosine + H2O (R01795, EC 1.14.16.1). Catalysed by phenylalanine-4-hydroxylase: FX988_03916.
* (S)-4-Hydroxymandelate <=> 4-Hydroxyphenylglyoxylate. (S)-4-Hydroxymandelate + Oxygen <=> 4-Hydroxyphenylglyoxylate + Hydrogen peroxide (R06633, EC 1.1.3.46). Catalysed by 4-hydroxymandelate oxidase: FX988_00687.
* Mandelonitrile <=> Prunasin. Prunasin + H2O <=> Mandelonitrile + D-Glucose (R02558, EC 3.2.1.21). Catalysed by beta-glucosidase: FX988_03184, FX988_03341.
* Prunasin <=> Amygdalin. Prunasin + D-Glucose <=> Amygdalin + H2O (R02985, EC 3.2.1.21). Catalysed by beta-glucosidase: FX988_03184, FX988_03341.
* Quercetin <=> Isoquercitrin. Isoquercitrin + H2O <=> Quercetin + beta-D-Glucose (R13065, EC 3.2.1.21). Catalysed by beta-glucosidase: FX988_03184, FX988_03341.
* 4-Coumaryl alcohol <=> p-Hydroxyphenyl lignin (R04007, EC 1.11.1.21). Catalysed by catalase-peroxidase: FX988_00581.
* Coniferyl alcohol <=> Guaiacyl lignin (R02596, EC 1.11.1.21). Catalysed by catalase-peroxidase: FX988_00581.
* Sinapyl alcohol <=> Syringyl lignin (R03919, EC 1.11.1.21). Catalysed by catalase-peroxidase: FX988_00581.
* Itaconate <=> Itaconyl-CoA. ATP + Itaconate + CoA <=> ADP + Orthophosphate + Itaconyl-CoA (R02404, EC 6.2.1.5). Catalysed by succinyl-CoA synthetase alpha subunit: FX988_00087; succinyl-CoA synthetase beta subunit: FX988_00086.
* Glycerone phosphate <=> Methylglyoxal. Glycerone phosphate <=> Methylglyoxal + Orthophosphate (R01016, EC 4.2.3.3). Catalysed by methylglyoxal synthase: FX988_01742.
* D-Fructose 6-phosphate <=> D-Fructose 1,6-bisphosphate. Diphosphate + D-Fructose 6-phosphate <=> Orthophosphate + D-Fructose 1,6-bisphosphate (R00764, EC 2.7.1.90). Catalysed by ATP-dependent phosphofructokinase / diphosphate-dependent phosphofructokinase: FX988_00480.
* GTP <=> GMP. GTP + H2O <=> GMP + Diphosphate (R00426, EC 3.6.1.9). Catalysed by nucleoside triphosphate diphosphatase: FX988_03208.
* GTP <=> Guanosine 3'-diphosphate 5'-triphosphate. ATP + GTP <=> AMP + Guanosine 3'-diphosphate 5'-triphosphate (R00429, EC 2.7.6.5). Catalysed by GTP pyrophosphokinase: FX988_03207; GTP diphosphokinase / guanosine-3',5'-bis(diphosphate) 3'-diphosphatase: FX988_02227.
* Guanosine 3'-diphosphate 5'-triphosphate <=> Guanosine 3',5'-bis(diphosphate). Guanosine 3'-diphosphate 5'-triphosphate + H2O <=> Guanosine 3',5'-bis(diphosphate) + Orthophosphate (R03409, EC 3.6.1.11, 3.6.1.40). Catalysed by exopolyphosphatase / guanosine-5'-triphosphate,3'-diphosphate pyrophosphatase: FX988_02826, FX988_03607.
* Guanosine 3',5'-bis(diphosphate) <=> GDP. Guanosine 3',5'-bis(diphosphate) + H2O <=> GDP + Diphosphate (R00336, EC 3.1.7.2). Catalysed by GTP diphosphokinase / guanosine-3',5'-bis(diphosphate) 3'-diphosphatase: FX988_02227.
* GDP <=> GTP. GTP + Pyruvate <=> GDP + Phosphoenolpyruvate (R00430, EC 2.7.1.40). Catalysed by pyruvate kinase: FX988_01759.
* GTP <=> 3',5'-Cyclic GMP. GTP <=> 3',5'-Cyclic GMP + Diphosphate (R00434, EC 4.6.1.1). Catalysed by adenylate cyclase: FX988_00292, FX988_02083.
* Xanthosine 5'-phosphate <=> Xanthosine. Xanthosine 5'-phosphate + H2O <=> Xanthosine + Orthophosphate (R02719, EC 3.1.3.5). Catalysed by 5'/3'-nucleotidase: FX988_03050; 5'-nucleotidase / UDP-sugar diphosphatase: FX988_03360.
* Xanthosine <=> Xanthine. Xanthosine + Orthophosphate <=> Xanthine + alpha-D-Ribose 1-phosphate (R02297, EC 2.4.2.1). Catalysed by purine/pyrimidine-nucleoside phosphorylase: FX988_01086.
* dGTP <=> dGMP. dGTP + H2O <=> dGMP + Diphosphate (R01855, EC 3.6.1.-). Catalysed by XTP/dITP diphosphohydrolase: FX988_03642.
* dGTP <=> Deoxyguanosine. dGTP + H2O <=> Deoxyguanosine + Triphosphate (R01856, EC 3.1.5.1). Catalysed by dGTPase: FX988_00538, FX988_03115.
* Deoxyguanosine <=> dGMP. dGMP + H2O <=> Deoxyguanosine + Orthophosphate (R01968, EC 3.1.3.5, 3.1.3.89). Catalysed by 5'/3'-nucleotidase: FX988_03050; 5'-deoxynucleotidase: FX988_00535; 5'-nucleotidase / UDP-sugar diphosphatase: FX988_03360.
* Dihydrofolate <=> Folate. Dihydrofolate + NAD+ <=> Folate + NADH + H+ (R02235, EC 1.5.1.3). Catalysed by dihydrofolate reductase: FX988_03178.
* Folate <=> Tetrahydrofolate. Tetrahydrofolate + 2 NAD+ <=> Folate + 2 NADH + 2 H+ (R00937, EC 1.5.1.3). Catalysed by dihydrofolate reductase: FX988_03178.
* Tetrahydrofolate <=> 10-Formyltetrahydrofolate. 10-Formyltetrahydrofolate + H2O <=> Formate + Tetrahydrofolate (R00944, EC 3.5.1.10). Catalysed by formyltetrahydrofolate deformylase: FX988_02095.
* Folinic acid <=> 5,10-Methenyltetrahydrofolate. ATP + Folinic acid + H+ <=> ADP + Orthophosphate + 5,10-Methenyltetrahydrofolate (R02301, EC 6.3.3.2). Catalysed by 5-formyltetrahydrofolate cyclo-ligase: FX988_03433.
* Tetrahydrofolate <=> 10-Formyltetrahydrofolate. L-Methionyl-tRNA + 10-Formyltetrahydrofolate <=> Tetrahydrofolate + N-Formylmethionyl-tRNA (R03940, EC 2.1.2.9). Catalysed by methionyl-tRNA formyltransferase: FX988_02601.
* Tetrahydrofolate <=> 5,10-Methenyltetrahydrofolate. 5'-Phosphoribosylglycinamide + 5,10-Methenyltetrahydrofolate + H2O <=> 5'-Phosphoribosyl-N-formylglycinamide + Tetrahydrofolate (R04326, EC 2.1.2.2). Catalysed by phosphoribosylglycinamide formyltransferase 1: FX988_00845.
* Folate <=> Tetrahydrofolate. Tetrahydrofolate + 2 NADP+ <=> Folate + 2 NADPH + 2 H+ (R00940, EC 1.5.1.3). Catalysed by dihydrofolate reductase: FX988_03178.
* Dihydrofolate <=> Folate. Dihydrofolate + NADP+ <=> Folate + NADPH + H+ (R02236, EC 1.5.1.3). Catalysed by dihydrofolate reductase: FX988_03178.
* L-Methionine <=> Methanethiol. O-Acetyl-L-homoserine + Methanethiol <=> L-Methionine + Acetate (R00651, EC 2.5.1.49). Catalysed by O-acetylhomoserine (thiol)-lyase: FX988_01963, FX988_02351, FX988_03523.
* Thiosulfate <=> Sulfite. Thiosulfate + Cyanide ion <=> Sulfite + Thiocyanate (R01931, EC 2.8.1.1). Catalysed by thiosulfate/3-mercaptopyruvate sulfurtransferase: FX988_00349; thiosulfate sulfurtransferase: FX988_02549.
* P1,P4-Bis(5'-adenosyl)tetraphosphate <=> ADP. P1,P4-Bis(5'-adenosyl)tetraphosphate + H2O <=> 2 ADP (R00125, EC 3.6.1.41). Catalysed by bis(5'-nucleosyl)-tetraphosphatase (symmetrical): FX988_03507.
* AMP <=> Adenine. AMP + H2O <=> Adenine + D-Ribose 5-phosphate (R00182, EC 3.2.2.4). Catalysed by pyrimidine/purine-5'-nucleotide nucleosidase: FX988_03715.
* Adenosine <=> Adenine. Adenosine + Orthophosphate <=> Adenine + alpha-D-Ribose 1-phosphate (R01561, EC 2.4.2.1). Catalysed by purine-nucleoside/S-methyl-5'-thioadenosine phosphorylase / adenosine deaminase: FX988_01367; purine/pyrimidine-nucleoside phosphorylase: FX988_01086.
* AMP <=> Adenine. AMP + Diphosphate <=> Adenine + 5-Phospho-alpha-D-ribose 1-diphosphate (R00190, EC 2.4.2.7). Catalysed by adenine phosphoribosyltransferase: FX988_04021.
* ATP <=> AMP. ATP + H2O <=> AMP + Diphosphate (R00087, EC 3.6.1.9). Catalysed by nucleoside triphosphate diphosphatase: FX988_03208.
* ATP <=> 3',5'-Cyclic AMP. ATP <=> 3',5'-Cyclic AMP + Diphosphate (R00089, EC 4.6.1.1). Catalysed by adenylate cyclase: FX988_00292, FX988_02083.
* 3',5'-Cyclic AMP <=> AMP. 3',5'-Cyclic AMP + H2O <=> AMP (R00191, EC 3.1.4.53). Catalysed by 3',5'-cyclic-AMP phosphodiesterase: FX988_02150.
* dATP <=> dADP. dATP + Pyruvate <=> dADP + Phosphoenolpyruvate (R01138, EC 2.7.1.40). Catalysed by pyruvate kinase: FX988_01759.
* dADP <=> dAMP. ATP + dAMP <=> ADP + dADP (R01547, EC 2.7.4.3). Catalysed by adenylate kinase: FX988_04027.
* dAMP <=> Deoxyadenosine. dAMP + H2O <=> Deoxyadenosine + Orthophosphate (R02088, EC 3.1.3.5, 3.1.3.89). Catalysed by 5'/3'-nucleotidase: FX988_03050; 5'-deoxynucleotidase: FX988_00535; 5'-nucleotidase / UDP-sugar diphosphatase: FX988_03360.
* Deoxyadenosine <=> Deoxyinosine. Deoxyadenosine + H2O <=> Deoxyinosine + Ammonia (R02556, EC 3.5.4.4). Catalysed by adenosine deaminase: FX988_00348.
* L-Methionine <=> L-Methionine S-oxide. L-Methionine + Thioredoxin disulfide + H2O <=> L-Methionine S-oxide + Thioredoxin (R02025, EC 1.8.4.14). Catalysed by L-methionine (R)-S-oxide reductase: FX988_00564.
* Cob(I)yrinate a,c diamide <=> Adenosyl cobyrinate a,c diamide. Cob(I)yrinate a,c diamide + ATP <=> Adenosyl cobyrinate a,c diamide + Triphosphate (R05220, EC 2.5.1.17). Catalysed by cob(I)alamin adenosyltransferase: FX988_01579.
* 1-(5'-Phosphoribosyl)-5-amino-4-imidazolecarboxamide <=> 5-Amino-4-imidazolecarboxyamide. 1-(5'-Phosphoribosyl)-5-amino-4-imidazolecarboxamide + Diphosphate <=> 5-Amino-4-imidazolecarboxyamide + 5-Phospho-alpha-D-ribose 1-diphosphate (R04378, EC 2.4.2.7). Catalysed by adenine phosphoribosyltransferase: FX988_04021.
* Hypoxanthine <=> Adenine. Adenine + H2O <=> Hypoxanthine + Ammonia (R01244, EC 3.5.4.2). Catalysed by adenine deaminase: FX988_00256, FX988_00284.
* Dimethylallyl diphosphate <=> tRNA containing 6-isopentenyladenosine. Dimethylallyl diphosphate + tRNA adenine <=> Diphosphate + tRNA containing 6-isopentenyladenosine (R01122, EC 2.5.1.75). Catalysed by tRNA dimethylallyltransferase: FX988_02279.
* 3-Methyl-2-oxobutanoic acid <=> L-Valine. L-Valine + Pyruvate <=> 3-Methyl-2-oxobutanoic acid + L-Alanine (R01215, EC 2.6.1.66). Catalysed by alanine-synthesizing transaminase: FX988_00534.
* 3-Methyl-2-oxobutanoic acid <=> L-Valine. L-Valine + H2O + NAD+ <=> 3-Methyl-2-oxobutanoic acid + Ammonia + NADH + H+ (R01434, EC 1.4.1.9). Catalysed by leucine dehydrogenase: FX988_03920.
* 3-Methyl-2-oxobutanoic acid <=> [Dihydrolipoyllysine-residue (2-methylpropanoyl)transferase] S-(2-methylpropanoyl)dihydrolipoyllysine. 3-Methyl-2-oxobutanoic acid + Enzyme N6-(lipoyl)lysine <=> [Dihydrolipoyllysine-residue (2-methylpropanoyl)transferase] S-(2-methylpropanoyl)dihydrolipoyllysine + CO2 (R01701, EC 1.2.4.4). Catalysed by 2-oxoisovalerate dehydrogenase E1 component subunit alpha: FX988_00532; 2-oxoisovalerate dehydrogenase E1 component subunit beta: FX988_00531.
* 2-Oxobutanoate <=> 2-(alpha-Hydroxypropyl)thiamine diphosphate. 2-Oxobutanoate + Thiamin diphosphate <=> 2-(alpha-Hydroxypropyl)thiamine diphosphate + CO2 (R10996, EC 1.2.4.4). Catalysed by 2-oxoisovalerate dehydrogenase E1 component subunit alpha: FX988_00532; 2-oxoisovalerate dehydrogenase E1 component subunit beta: FX988_00531.
* 2-(alpha-Hydroxypropyl)thiamine diphosphate <=> Enzyme N6-(S-propyldihydrolipoyl)lysine. 2-(alpha-Hydroxypropyl)thiamine diphosphate + Enzyme N6-(lipoyl)lysine <=> Enzyme N6-(S-propyldihydrolipoyl)lysine + Thiamin diphosphate (R10997, EC 1.2.4.4). Catalysed by 2-oxoisovalerate dehydrogenase E1 component subunit alpha: FX988_00532; 2-oxoisovalerate dehydrogenase E1 component subunit beta: FX988_00531.
* (S)-3-Methyl-2-oxopentanoic acid <=> L-Isoleucine. L-Isoleucine + NAD+ + H2O <=> (S)-3-Methyl-2-oxopentanoic acid + Ammonia + NADH + H+ (R02196, EC 1.4.1.9). Catalysed by leucine dehydrogenase: FX988_03920.
* (S)-3-Methyl-2-oxopentanoic acid <=> [Dihydrolipoyllysine-residue (2-methylpropanoyl)transferase] S-(2-methylbutanoyl)dihydrolipoyllysine. (S)-3-Methyl-2-oxopentanoic acid + Enzyme N6-(lipoyl)lysine <=> [Dihydrolipoyllysine-residue (2-methylpropanoyl)transferase] S-(2-methylbutanoyl)dihydrolipoyllysine + CO2 (R04225, EC 1.2.4.4). Catalysed by 2-oxoisovalerate dehydrogenase E1 component subunit alpha: FX988_00532; 2-oxoisovalerate dehydrogenase E1 component subunit beta: FX988_00531.
* (S)-2-Methylbutanoyl-CoA <=> [Dihydrolipoyllysine-residue (2-methylpropanoyl)transferase] S-(2-methylbutanoyl)dihydrolipoyllysine. (S)-2-Methylbutanoyl-CoA + Enzyme N6-(dihydrolipoyl)lysine <=> CoA + [Dihydrolipoyllysine-residue (2-methylpropanoyl)transferase] S-(2-methylbutanoyl)dihydrolipoyllysine (R03174, EC 2.3.1.168). Catalysed by 2-oxoisovalerate dehydrogenase E2 component (dihydrolipoyl transacylase): FX988_00530.
* alpha-D-Glucose <=> D-Fructose (R00878, EC 5.3.1.5). Catalysed by xylose isomerase: FX988_03188.
* D-Fructose <=> D-Fructose 6-phosphate. ATP + D-Fructose <=> ADP + D-Fructose 6-phosphate (R00760, EC 2.7.1.4). Catalysed by fructokinase: FX988_02928.
* D-Fructose 1-phosphate <=> Glycerone phosphate. D-Fructose 1-phosphate <=> Glycerone phosphate + D-Glyceraldehyde (R02568, EC 4.1.2.13). Catalysed by fructose-bisphosphate aldolase, class I: FX988_03603.
* alpha-D-Glucose <=> beta-D-Glucose (R01602, EC 5.1.3.3). Catalysed by aldose 1-epimerase: FX988_03394.
* beta-D-Glucose <=> beta-D-Glucose 6-phosphate. ATP + beta-D-Glucose <=> ADP + beta-D-Glucose 6-phosphate (R01600, EC 2.7.1.2). Catalysed by glucokinase: FX988_01754.
* alpha-D-Glucose 6-phosphate <=> alpha-D-Glucose. Protein N(pi)-phospho-L-histidine + D-Glucose <=> Protein histidine + alpha-D-Glucose 6-phosphate (R02738, EC 2.7.1.199). Catalysed by sugar PTS system EIIA component: FX988_00876.
* CTP <=> CMP. CTP + H2O <=> CMP + Diphosphate (R00515, EC 3.6.1.9, 3.6.1.-). Catalysed by nucleoside triphosphate diphosphatase: FX988_03208; nucleoside triphosphate pyrophosphatase: FX988_02802.
* CMP <=> Cytosine. CMP + H2O <=> Cytosine + D-Ribose 5-phosphate (R00510, EC 3.2.2.10). Catalysed by pyrimidine/purine-5'-nucleotide nucleosidase: FX988_03715.
* CMP <=> Cytidine. CMP + H2O <=> Cytidine + Orthophosphate (R00511, EC 3.1.3.5). Catalysed by 5'/3'-nucleotidase: FX988_03050; 5'-nucleotidase / UDP-sugar diphosphatase: FX988_03360.
* Cytidine <=> Uridine. Cytidine + H2O <=> Uridine + Ammonia (R01878, EC 3.5.4.5). Catalysed by cytidine deaminase: FX988_01856.
* Uracil <=> Cytosine. Cytosine + H2O <=> Uracil + Ammonia (R00974, EC 3.5.4.1). Catalysed by cytosine/creatinine deaminase: FX988_03039.
* Cytidine <=> Cytosine. Cytidine + Orthophosphate <=> Cytosine + alpha-D-Ribose 1-phosphate (R02296, EC 2.4.2.2). Catalysed by purine/pyrimidine-nucleoside phosphorylase: FX988_01086.
* CMP <=> Cytidine. ATP + Cytidine <=> ADP + CMP (R00513, EC 2.7.1.48). Catalysed by uridine kinase: FX988_02043.
* CMP <=> Cytidine. UTP + Cytidine <=> UDP + CMP (R00516). Catalysed by uridine kinase: FX988_02043.
* CMP <=> Cytidine. GTP + Cytidine <=> GDP + CMP (R00517, EC 2.7.1.48). Catalysed by uridine kinase: FX988_02043.
* CMP <=> Cytidine. dATP + Cytidine <=> dADP + CMP (R01548). Catalysed by uridine kinase: FX988_02043.
* CMP <=> Cytidine. dGTP + Cytidine <=> dGDP + CMP (R02091). Catalysed by uridine kinase: FX988_02043.
* CMP <=> Cytidine. dCTP + Cytidine <=> dCDP + CMP (R02371). Catalysed by uridine kinase: FX988_02043.
* CMP <=> Cytidine. dUTP + Cytidine <=> dUDP + CMP (R02372). Catalysed by uridine kinase: FX988_02043.
* CDP <=> CMP. ATP + CMP <=> ADP + CDP (R00512, EC 2.7.4.25). Catalysed by CMP/dCMP kinase: FX988_00821.
* dCTP <=> dUTP. dCTP + H2O <=> dUTP + Ammonia (R02325, EC 3.5.4.13). Catalysed by dCTP deaminase: FX988_00165.
* dUDP <=> dUMP. ATP + dUMP <=> ADP + dUDP (R02098, EC 2.7.4.9). Catalysed by dTMP kinase: FX988_00457.
* D-Proline <=> 1-Pyrroline-2-carboxylate. D-Proline + Oxygen <=> 1-Pyrroline-2-carboxylate + Hydrogen peroxide (R02894, EC 1.4.3.3). Catalysed by D-amino-acid oxidase: FX988_03101.
